Asparagine Biosynthesis (PW414303)

Organism: Bacteroides plebeius
Category: Metabolic
Propagated by homology from PW000813

Description:
Asparagine is an amino acid used in protein synthesis, specifically the biosynthesis of glycoproteins. In E.coli, L-asparagine can be synthesized from L-aspartic acid by either utilizing asparagine synthetase B with L-glutamine or ammonia. Both reactions are driven by ATP however the reaction with ammonia utilizes both asparagine synthetase B and aspartate-ammonia ligase.